Biosynthesis of ansamycins in Neisseria meningitidis serogroup C (strain 053442)
Subsystem of Path2Models BMID000000141969, a genome-scale metabolic model of Neisseria meningitidis serogroup C (strain 053442). It holds 1 reaction and 1 gene.
The model assigns no subsystems; reactions are grouped by the KEGG pathway of their KEGG reaction, so a group may be only a fragment of its pathway. Arrows are two-way because the pipeline did not curate directions.

1. sedoheptulose-7-phosphate:D-glyceraldehyde-3-phosphate glycolaldehydetransferase, EC 2.2.1.-, 2.2.1.1
   sedoheptulose 7-phosphate(2-) + 1-deoxy-1-imino-D-erythrose 4-phosphate ⇌ 3-amino-3-deoxy-D-fructose 6-phosphate + D-ribose 5-phosphate  (intracellular)
   Genes: NMCC_1370